Cardiolipin Biosynthesis CL(11:0/14:0/i-14:0/i-14:0) (PW185874)

Organism: Homo sapiens
Category: Metabolic

Description:
Cardiolipin (CL) is an important component of the inner mitochondrial membrane where it constitutes about 20% of the total lipid composition. It is essential for the optimal function of numerous enzymes that are involved in mitochondrial energy metabolism (Wikipedia). Cardiolipin biosynthesis occurs mainly in the mitochondria, but there also exists an alternative synthesis route for CDP-diacylglycerol that takes place in the endoplasmic reticulum. This second route may supplement this pathway. All membrane-localized enzymes are coloured dark green in the image. First, dihydroxyacetone phosphate (or glycerone phosphate) from glycolysis is used by the cytosolic enzyme glycerol-3-phosphate dehydrogenase [NAD(+)] to synthesize sn-glycerol 3-phosphate. Second, the mitochondrial outer membrane enzyme glycerol-3-phosphate acyltransferase esterifies an acyl-group to the sn-1 position of sn-glycerol 3-phosphate to form 1-acyl-sn-glycerol 3-phosphate (lysophosphatidic acid or LPA). Third, the enzyme 1-acyl-sn-glycerol-3-phosphate acyltransferase converts LPA into phosphatidic acid (PA or 1,2-diacyl-sn-glycerol 3-phosphate) by esterifying an acyl-group to the sn-2 position of the glycerol backbone. PA is then transferred to the inner mitochondrial membrane to continue cardiolipin synthesis. Fourth, magnesium-dependent phosphatidate cytidylyltransferase catalyzes the conversion of PA into CDP-diacylglycerol. Fifth, CDP-diacylglycerol--glycerol-3-phosphate 3-phosphatidyltransferase synthesizes phosphatidylglycerophosphate (PGP). Sixth, phosphatidylglycerophosphatase and protein-tyrosine phosphatase dephosphorylates PGP to form phosphatidylglycerol (PG). Last, cardiolipin synthase catalyzes the synthesis of cardiolipin by transferring a phosphatidyl group from a second CDP-diacylglycerol to PG. It requires a divalent metal cation cofactor.

Proteins:
Glycerol-3-phosphate dehydrogenase [NAD(+)], cytoplasmic (GPD1, P21695); 1-Acyl-sn-glycerol-3-phosphate acyltransferase epsilon (AGPAT5, Q9NUQ2); Phosphatidate cytidylyltransferase 2 (CDS2, O95674); CDP-diacylglycerol--glycerol-3-phosphate 3-phosphatidyltransferase, mitochondrial (PGS1, Q32NB8); Phosphatidylglycerophosphatase and protein-tyrosine phosphatase 1 (PTPMT1, Q8WUK0); Cardiolipin synthase (CRLS1, Q9UJA2); Glycerol-3-phosphate acyltransferase

Genes in the diagram:
GPAM

Metabolites:
CDP-DG(i-14:0/i-14:0); Coenzyme A; Cytidine monophosphate; Cytidine triphosphate; Dihydroxyacetone phosphate; Glycerol 3-phosphate; Hydrogen Ion; NAD; NADH; PG(16:0/16:0); Phosphate; Pyrophosphate; Tetradecanoyl-CoA ; Undecanoyl-CoA; Water

Reactions among these elements:
1. Dihydroxyacetone phosphate + NADH => Glycerol 3-phosphate + NAD; enzyme: Glycerol-3-phosphate dehydrogenase [NAD(+)], cytoplasmic (GPD1)

References:
PMID 16678169, PMID 21173190, PMID 22409430, PMID 18238778, PMID 16460752